One subsystem of akk_GCF_018847155.1 (Zhangjyfree/fast-mic-manuscript), a genome-scale metabolic model of an organism or community that the file does not name: 3 reactions and 1 gene.

reaction | equation | compartment | EC | gene rule | PMID
ATP phosphohydrolase (protein-secreting) | H2O + ATP -> Phosphate + H+ + ADP | cytosol | 7.1.2.2 | NZ_CP072024_1_1281 | -
F(1)-ATPase | Phosphate [cytosol] + ADP [cytosol] + 4 H+ [extracellular space] -> H2O [cytosol] + 3 H+ [cytosol] + ATP [cytosol] | several | 7.1.2.2 | NZ_CP072024_1_1281 | -
ATP synthase (three protons for one ATP) | H2O [cytosol] + 2 H+ [cytosol] + ATP [cytosol] -> Phosphate [cytosol] + ADP [cytosol] + 3 H+ [extracellular space] | several | 7.1.2.2 | NZ_CP072024_1_1281 | -

Subsystem: ATP biosynthesis